Aminoacyl-tRNA biosynthesis - Mesorhizobium ciceri CC1192
KEGG pathway mcic00970
Organism: Mesorhizobium ciceri CC1192 (Prokaryotes > Bacteria > Alphaproteobacteria > Mesorhizobium)
The steps and any description are KEGG's general ones. This genome's genes are matched to them by orthology.
Class: Genetic Information Processing > Translation

Reactions
L-Tyrosine => L-Tyrosyl-tRNA(Tyr). ATP + L-Tyrosine + tRNA(Tyr) <=> AMP + Diphosphate + L-Tyrosyl-tRNA(Tyr) (R02918, EC 6.1.1.1). Catalysed by tyrosyl-tRNA synthetase: A4R28_05085.
L-Alanine => L-Alanyl-tRNA. ATP + L-Alanine + tRNA(Ala) <=> AMP + Diphosphate + L-Alanyl-tRNA (R03038, EC 6.1.1.7). Catalysed by alanyl-tRNA synthetase: A4R28_05175.
L-Arginine => L-Arginyl-tRNA(Arg). ATP + L-Arginine + tRNA(Arg) <=> AMP + Diphosphate + L-Arginyl-tRNA(Arg) (R03646, EC 6.1.1.19). Catalysed by arginyl-tRNA synthetase: A4R28_09140.
L-Asparaginyl-tRNA(Asn) => L-Aspartyl-tRNA(Asn). L-Asparaginyl-tRNA(Asn) + L-Glutamate + Orthophosphate + ADP <=> L-Aspartyl-tRNA(Asn) + L-Glutamine + ATP + H2O (R04212, EC 6.3.5.6). Catalysed by aspartyl-tRNA(Asn)/glutamyl-tRNA(Gln) amidotransferase subunit A: gatA (A4R28_07000), A4R28_18375, A4R28_21595; aspartyl-tRNA(Asn)/glutamyl-tRNA(Gln) amidotransferase subunit B: gatB (A4R28_08880); aspartyl-tRNA(Asn)/glutamyl-tRNA(Gln) amidotransferase subunit C: A4R28_06990.
L-Cysteine => L-Cysteinyl-tRNA(Cys). ATP + L-Cysteine + tRNA(Cys) <=> AMP + Diphosphate + L-Cysteinyl-tRNA(Cys) (R03650, EC 6.1.1.16). Catalysed by cysteinyl-tRNA synthetase: A4R28_03085.
Glutaminyl-tRNA => L-Glutamyl-tRNA(Gln). Glutaminyl-tRNA + L-Glutamate + Orthophosphate + ADP <=> L-Glutamyl-tRNA(Gln) + L-Glutamine + ATP + H2O (R03905, EC 6.3.5.7). Catalysed by aspartyl-tRNA(Asn)/glutamyl-tRNA(Gln) amidotransferase subunit A: gatA, A4R28_18375, A4R28_21595; aspartyl-tRNA(Asn)/glutamyl-tRNA(Gln) amidotransferase subunit B: gatB; aspartyl-tRNA(Asn)/glutamyl-tRNA(Gln) amidotransferase subunit C: A4R28_06990.
Glycine => Glycyl-tRNA(Gly). ATP + Glycine + tRNA(Gly) <=> AMP + Diphosphate + Glycyl-tRNA(Gly) (R03654, EC 6.1.1.14). Catalysed by glycyl-tRNA synthetase alpha chain: A4R28_01735; glycyl-tRNA synthetase beta chain: A4R28_01740.
L-Histidine => L-Histidyl-tRNA(His). ATP + L-Histidine + tRNA(His) <=> AMP + Diphosphate + L-Histidyl-tRNA(His) (R03655, EC 6.1.1.21). Catalysed by histidyl-tRNA synthetase: A4R28_29835.
L-Isoleucine => L-Isoleucyl-tRNA(Ile). ATP + L-Isoleucine + tRNA(Ile) <=> AMP + Diphosphate + L-Isoleucyl-tRNA(Ile) (R03656, EC 6.1.1.5). Catalysed by isoleucyl-tRNA synthetase: ileS (A4R28_04105).
L-Leucine => L-Leucyl-tRNA. ATP + L-Leucine + tRNA(Leu) <=> AMP + Diphosphate + L-Leucyl-tRNA (R03657, EC 6.1.1.4). Catalysed by leucyl-tRNA synthetase: A4R28_22575.
L-Lysine => L-Lysyl-tRNA. ATP + L-Lysine + tRNA(Lys) <=> AMP + Diphosphate + L-Lysyl-tRNA (R03658, EC 6.1.1.6). Catalysed by lysyl-tRNA synthetase, class I: lysK (A4R28_28595).
L-Methionine => L-Methionyl-tRNA. ATP + L-Methionine + tRNA(Met) <=> AMP + Diphosphate + L-Methionyl-tRNA (R03659, EC 6.1.1.10). Catalysed by methionyl-tRNA synthetase: A4R28_07680.
L-Methionyl-tRNA + 10-Formyltetrahydrofolate <=> Tetrahydrofolate + N-Formylmethionyl-tRNA (R03940, EC 2.1.2.9). Catalysed by methionyl-tRNA formyltransferase: A4R28_25370.
L-Phenylalanine => L-Phenylalanyl-tRNA(Phe). ATP + L-Phenylalanine + tRNA(Phe) <=> AMP + Diphosphate + L-Phenylalanyl-tRNA(Phe) (R03660, EC 6.1.1.20). Catalysed by phenylalanyl-tRNA synthetase alpha chain: A4R28_26175; phenylalanyl-tRNA synthetase beta chain: A4R28_26185.
L-Proline => L-Prolyl-tRNA(Pro). ATP + L-Proline + tRNA(Pro) <=> AMP + Diphosphate + L-Prolyl-tRNA(Pro) (R03661, EC 6.1.1.15). Catalysed by prolyl-tRNA synthetase: A4R28_10235.
L-Serine => L-Seryl-tRNA(Ser). ATP + L-Serine + tRNA(Ser) <=> AMP + Diphosphate + L-Seryl-tRNA(Ser) (R03662, EC 6.1.1.11). Catalysed by seryl-tRNA synthetase: A4R28_09100.
L-Threonine => L-Threonyl-tRNA(Thr). ATP + L-Threonine + tRNA(Thr) <=> AMP + Diphosphate + L-Threonyl-tRNA(Thr) (R03663, EC 6.1.1.3). Catalysed by threonyl-tRNA synthetase: A4R28_06035.
L-Tryptophan => L-Tryptophanyl-tRNA(Trp). ATP + L-Tryptophan + tRNA(Trp) <=> AMP + Diphosphate + L-Tryptophanyl-tRNA(Trp) (R03664, EC 6.1.1.2). Catalysed by tryptophanyl-tRNA synthetase: A4R28_27435.
L-Valine => L-Valyl-tRNA(Val). ATP + L-Valine + tRNA(Val) <=> AMP + Diphosphate + L-Valyl-tRNA(Val) (R03665, EC 6.1.1.9). Catalysed by valyl-tRNA synthetase: A4R28_09185.
L-Aspartate => L-Aspartyl-tRNA(Asp). tRNA(Asp) + L-Aspartate + ATP <=> L-Aspartyl-tRNA(Asp) + Diphosphate + AMP (R05577, EC 6.1.1.12). Catalysed by aspartyl-tRNA synthetase: A4R28_04525.
L-Glutamate => L-Glutamyl-tRNA(Glu). tRNA(Glu) + L-Glutamate + ATP <=> L-Glutamyl-tRNA(Glu) + Diphosphate + AMP (R05578, EC 6.1.1.17). Catalysed by glutamyl-tRNA synthetase: A4R28_06465, A4R28_07185.
L-Serine => L-Seryl-tRNA(Sec). ATP + L-Serine + tRNA(Sec) <=> AMP + Diphosphate + L-Seryl-tRNA(Sec) (R08218, EC 6.1.1.11). Catalysed by seryl-tRNA synthetase: A4R28_09100.

Other genes on the map
A4R28_26825: tRNA-Ala [K14218]
A4R28_03700: tRNA-Arg [K14219]
A4R28_25795: tRNA-Arg [K14219]
A4R28_09215: tRNA-Asn [K14220]
A4R28_04470: tRNA-Gln [K14223]
A4R28_02120: tRNA-Gln [K14223]
A4R28_19660: tRNA-Glu [K14224]
A4R28_05950: tRNA-Glu [K14224]
A4R28_28720: tRNA-Gly [K14225]
A4R28_18775: tRNA-Leu [K14228]
A4R28_16365: tRNA-Met [K14230]
A4R28_14955: tRNA-Met [K14230]
A4R28_18535: tRNA-Met [K14230]
A4R28_18570: tRNA-Met [K14230]
A4R28_03690: tRNA-Pro [K14232]
A4R28_28000: tRNA-Thr [K14234]
A4R28_07500: tRNA-Val [K14237]
